Pathway: Biosynthesis of amino acids - Afipia carboxidovorans OM4
KEGG pathway oco01230
Organism: Afipia carboxidovorans OM4 (Prokaryotes > Bacteria > Alphaproteobacteria > Afipia)
Derived from the reference map by orthology, which does not show that the pathway is active here.
Class: Pathway map

## Valine/isoleucine biosynthesis, pyruvate => valine / 2-oxobutanoate => isoleucine (module M00019, complete in this genome)
Step 1: Pyruvate => (S)-2-Acetolactate. (S)-2-Acetolactate + CO2 <=> 2 Pyruvate (R00226, EC 2.2.1.6). Catalysed by acetolactate synthase I/II/III large subunit: ilvI (OCA4_c26830); acetolactate synthase I/III small subunit: ilvH (OCA4_c26820).
Step 2: (S)-2-Acetolactate <=> 3-Hydroxy-3-methyl-2-oxobutanoic acid (R05071, EC 1.1.1.86). Catalysed by ketol-acid reductoisomerase: ilvC (OCA4_c26810).
Step 3: 3-Hydroxy-3-methyl-2-oxobutanoic acid => (R)-2,3-Dihydroxy-3-methylbutanoate. (R)-2,3-Dihydroxy-3-methylbutanoate + NADP+ <=> 3-Hydroxy-3-methyl-2-oxobutanoic acid + NADPH + H+ (R04440, EC 1.1.1.86). Catalysed by ketol-acid reductoisomerase: ilvC.
- Alternative to steps 2-3: (S)-2-Acetolactate => (R)-2,3-Dihydroxy-3-methylbutanoate. (R)-2,3-Dihydroxy-3-methylbutanoate + NADP+ <=> (S)-2-Acetolactate + NADPH + H+ (R04439, EC 1.1.1.86). Catalysed by ketol-acid reductoisomerase: ilvC.
Step 4: (R)-2,3-Dihydroxy-3-methylbutanoate => 3-Methyl-2-oxobutanoic acid. (R)-2,3-Dihydroxy-3-methylbutanoate <=> 3-Methyl-2-oxobutanoic acid + H2O (R04441, EC 4.2.1.9). Catalysed by dihydroxy-acid dehydratase: ilvD1 (OCA4_c00710), ilvD2 (OCA4_c17540), ilvD3 (OCA4_c19520).
Step 5: 3-Methyl-2-oxobutanoic acid <=> L-Valine. L-Valine + 2-Oxoglutarate <=> 3-Methyl-2-oxobutanoic acid + L-Glutamate (R01214, EC 2.6.1.42). Catalysed by branched-chain amino acid aminotransferase: ilvE (OCA4_c09050), OCA4_c27490.
Step 6: New starting compound: 2-Oxobutanoate => (S)-2-Aceto-2-hydroxybutanoate. Pyruvate + 2-Oxobutanoate <=> (S)-2-Aceto-2-hydroxybutanoate + CO2 (R08648, EC 2.2.1.6). Catalysed by acetolactate synthase I/II/III large subunit: ilvI; acetolactate synthase I/III small subunit: ilvH.
Step 7: (S)-2-Aceto-2-hydroxybutanoate <=> (R)-3-Hydroxy-3-methyl-2-oxopentanoate (R05069, EC 1.1.1.86). Catalysed by ketol-acid reductoisomerase: ilvC.
Step 8: (R)-3-Hydroxy-3-methyl-2-oxopentanoate => (R)-2,3-Dihydroxy-3-methylpentanoate. (R)-2,3-Dihydroxy-3-methylpentanoate + NADP+ <=> (R)-3-Hydroxy-3-methyl-2-oxopentanoate + NADPH + H+ (R05068, EC 1.1.1.86). Catalysed by ketol-acid reductoisomerase: ilvC.
Step 9: (R)-2,3-Dihydroxy-3-methylpentanoate => (S)-3-Methyl-2-oxopentanoic acid. (R)-2,3-Dihydroxy-3-methylpentanoate <=> (S)-3-Methyl-2-oxopentanoic acid + H2O (R05070, EC 4.2.1.9). Catalysed by dihydroxy-acid dehydratase: ilvD1, ilvD2, ilvD3.
Step 10: (S)-3-Methyl-2-oxopentanoic acid <=> L-Isoleucine. L-Isoleucine + 2-Oxoglutarate <=> (S)-3-Methyl-2-oxopentanoic acid + L-Glutamate (R02199, EC 2.6.1.42). Catalysed by branched-chain amino acid aminotransferase: ilvE, OCA4_c27490.

## Lysine biosynthesis, succinyl-DAP pathway, aspartate => lysine (module M00016, complete in this genome)
Step 1: L-Aspartate => 4-Phospho-L-aspartate. ATP + L-Aspartate <=> ADP + 4-Phospho-L-aspartate (R00480, EC 2.7.2.4). Catalysed by aspartate kinase: OCA4_c04140.
Step 2: 4-Phospho-L-aspartate => L-Aspartate 4-semialdehyde. L-Aspartate 4-semialdehyde + Orthophosphate + NADP+ <=> 4-Phospho-L-aspartate + NADPH + H+ (R02291, EC 1.2.1.11). Catalysed by aspartate-semialdehyde dehydrogenase: asd (OCA4_c02400).
Step 3: L-Aspartate 4-semialdehyde => (2S,4S)-4-Hydroxy-2,3,4,5-tetrahydrodipicolinate. L-Aspartate 4-semialdehyde + Pyruvate <=> (2S,4S)-4-Hydroxy-2,3,4,5-tetrahydrodipicolinate + H2O (R10147, EC 4.3.3.7). Catalysed by 4-hydroxy-tetrahydrodipicolinate synthase: dapA2 (OCA4_c21850), OCA4_c22880.
Step 4: (2S,4S)-4-Hydroxy-2,3,4,5-tetrahydrodipicolinate => 2,3,4,5-Tetrahydrodipicolinate. 2,3,4,5-Tetrahydrodipicolinate + NAD+ + H2O <=> (2S,4S)-4-Hydroxy-2,3,4,5-tetrahydrodipicolinate + NADH + H+ (R04198, EC 1.17.1.8). Catalysed by 4-hydroxy-tetrahydrodipicolinate reductase: dapB (OCA4_c01090). Alternatively: 2,3,4,5-Tetrahydrodipicolinate + NADP+ + H2O <=> (2S,4S)-4-Hydroxy-2,3,4,5-tetrahydrodipicolinate + NADPH + H+ (R04199, EC 1.17.1.8). Catalysed by 4-hydroxy-tetrahydrodipicolinate reductase: dapB.
Step 5: 2,3,4,5-Tetrahydrodipicolinate => N-Succinyl-2-L-amino-6-oxoheptanedioate. Succinyl-CoA + 2,3,4,5-Tetrahydrodipicolinate + H2O <=> CoA + N-Succinyl-2-L-amino-6-oxoheptanedioate (R04365, EC 2.3.1.117). Catalysed by 2,3,4,5-tetrahydropyridine-2,6-dicarboxylate N-succinyltransferase: dapD (OCA4_c06040).
Step 6: N-Succinyl-2-L-amino-6-oxoheptanedioate => N-Succinyl-LL-2,6-diaminoheptanedioate. N-Succinyl-LL-2,6-diaminoheptanedioate + 2-Oxoglutarate <=> N-Succinyl-2-L-amino-6-oxoheptanedioate + L-Glutamate (R04475, EC 2.6.1.17). Catalysed by acetylornithine/N-succinyldiaminopimelate aminotransferase: argD (OCA4_c32420); N-succinyldiaminopimelate aminotransferase: ybdL (OCA4_c15520).
Step 7: N-Succinyl-LL-2,6-diaminoheptanedioate => LL-2,6-Diaminoheptanedioate. N-Succinyl-LL-2,6-diaminoheptanedioate + H2O <=> Succinate + LL-2,6-Diaminoheptanedioate (R02734, EC 3.5.1.18). Catalysed by succinyl-diaminopimelate desuccinylase: dapE (OCA4_c06030), OCA4_c07610.
Step 8: LL-2,6-Diaminoheptanedioate <=> meso-2,6-Diaminoheptanedioate (R02735, EC 5.1.1.7). Catalysed by diaminopimelate epimerase: dapF (OCA4_c02540).
Step 9: meso-2,6-Diaminoheptanedioate => L-Lysine. meso-2,6-Diaminoheptanedioate <=> L-Lysine + CO2 (R00451, EC 4.1.1.20). Catalysed by diaminopimelate decarboxylase: lysA (OCA4_c31380).

## Histidine biosynthesis, PRPP => histidine (module M00026, complete in this genome)
Step 1: 5-Phospho-alpha-D-ribose 1-diphosphate => 1-(5-Phospho-D-ribosyl)-ATP. 1-(5-Phospho-D-ribosyl)-ATP + Diphosphate <=> ATP + 5-Phospho-alpha-D-ribose 1-diphosphate (R01071, EC 2.4.2.17). Catalysed by ATP phosphoribosyltransferase: hisG (OCA4_c08510); ATP phosphoribosyltransferase regulatory subunit: hisZ (OCA4_c08520).
Step 2: 1-(5-Phospho-D-ribosyl)-ATP => Phosphoribosyl-AMP. 1-(5-Phospho-D-ribosyl)-ATP + H2O <=> Phosphoribosyl-AMP + Diphosphate (R04035, EC 3.6.1.31). Catalysed by phosphoribosyl-ATP pyrophosphohydrolase: hisE (OCA4_c01310), OCA4_c07450.
Step 3: Phosphoribosyl-AMP => 5-(5-Phospho-D-ribosylaminoformimino)-1-(5-phosphoribosyl)-imidazole-4-carboxamide. Phosphoribosyl-AMP + H2O <=> 5-(5-Phospho-D-ribosylaminoformimino)-1-(5-phosphoribosyl)-imidazole-4-carboxamide (R04037, EC 3.5.4.19). Catalysed by phosphoribosyl-AMP cyclohydrolase: hisI (OCA4_c23760).
Step 4: 5-(5-Phospho-D-ribosylaminoformimino)-1-(5-phosphoribosyl)-imidazole-4-carboxamide <=> N-(5'-Phospho-D-1'-ribulosylformimino)-5-amino-1-(5''-phospho-D-ribosyl)-4-imidazolecarboxamide (R04640, EC 5.3.1.16). Catalysed by phosphoribosylformimino-5-aminoimidazole carboxamide ribotide isomerase: hisA (OCA4_c01330).
Step 5: N-(5'-Phospho-D-1'-ribulosylformimino)-5-amino-1-(5''-phospho-D-ribosyl)-4-imidazolecarboxamide => D-erythro-1-(Imidazol-4-yl)glycerol 3-phosphate. N-(5'-Phospho-D-1'-ribulosylformimino)-5-amino-1-(5''-phospho-D-ribosyl)-4-imidazolecarboxamide + L-Glutamine <=> D-erythro-1-(Imidazol-4-yl)glycerol 3-phosphate + 1-(5'-Phosphoribosyl)-5-amino-4-imidazolecarboxamide + L-Glutamate (R04558, EC 4.3.2.10). Catalysed by imidazole glycerol-phosphate synthase subunit HisF: hisF (OCA4_c01320); imidazole glycerol-phosphate synthase subunit HisH: hisH (OCA4_c01340).
Step 6: D-erythro-1-(Imidazol-4-yl)glycerol 3-phosphate => 3-(Imidazol-4-yl)-2-oxopropyl phosphate. D-erythro-1-(Imidazol-4-yl)glycerol 3-phosphate <=> 3-(Imidazol-4-yl)-2-oxopropyl phosphate + H2O (R03457, EC 4.2.1.19). Catalysed by imidazoleglycerol-phosphate dehydratase: hisB (OCA4_c01360).
Step 7: 3-(Imidazol-4-yl)-2-oxopropyl phosphate => L-Histidinol phosphate. L-Histidinol phosphate + 2-Oxoglutarate <=> 3-(Imidazol-4-yl)-2-oxopropyl phosphate + L-Glutamate (R03243, EC 2.6.1.9). Catalysed by histidinol-phosphate aminotransferase: hisC (OCA4_c31270).
Step 8: L-Histidinol phosphate => L-Histidinol. L-Histidinol phosphate + H2O <=> L-Histidinol + Orthophosphate (R03013, EC 3.1.3.15). Catalysed by histidinol-phosphatase: OCA4_c29570.
Step 9: L-Histidinol => L-Histidinal. L-Histidinol + NAD+ <=> L-Histidinal + NADH + H+ (R03012, EC 1.1.1.23). Catalysed by histidinol dehydrogenase: hisD (OCA4_c31680).
Step 10: L-Histidinal => L-Histidine. L-Histidinal + H2O + NAD+ <=> L-Histidine + NADH + H+ (R01163, EC 1.1.1.23). Catalysed by histidinol dehydrogenase: hisD.

## Shikimate pathway, phosphoenolpyruvate + erythrose-4P => chorismate (module M00022, complete in this genome)
Step 1: Phosphoenolpyruvate + D-Erythrose 4-phosphate => 2-Dehydro-3-deoxy-D-arabino-heptonate 7-phosphate. Phosphoenolpyruvate + D-Erythrose 4-phosphate + H2O <=> 2-Dehydro-3-deoxy-D-arabino-heptonate 7-phosphate + Orthophosphate (R01826, EC 2.5.1.54). Catalysed by 3-deoxy-7-phosphoheptulonate synthase: OCA4_c15360.
Step 2: 2-Dehydro-3-deoxy-D-arabino-heptonate 7-phosphate => 3-Dehydroquinate. 2-Dehydro-3-deoxy-D-arabino-heptonate 7-phosphate <=> 3-Dehydroquinate + Orthophosphate (R03083, EC 4.2.3.4). Catalysed by 3-dehydroquinate synthase: aroB (OCA4_c04330).
Step 3: 3-Dehydroquinate => 3-Dehydroshikimate. 3-Dehydroquinate <=> 3-Dehydroshikimate + H2O (R03084, EC 4.2.1.10). Catalysed by 3-dehydroquinate dehydratase II: aroQ (OCA4_c20420).
Step 4: 3-Dehydroshikimate => Shikimate. Shikimate + NADP+ <=> 3-Dehydroshikimate + NADPH + H+ (R02413, EC 1.1.1.25). Catalysed by shikimate dehydrogenase: aroE (OCA4_c09390).
Step 5: Shikimate => Shikimate 3-phosphate. ATP + Shikimate <=> ADP + Shikimate 3-phosphate (R02412, EC 2.7.1.71). Catalysed by shikimate kinase: aroK (OCA4_c04320).
Step 6: Shikimate 3-phosphate => 5-O-(1-Carboxyvinyl)-3-phosphoshikimate. Phosphoenolpyruvate + Shikimate 3-phosphate <=> Orthophosphate + 5-O-(1-Carboxyvinyl)-3-phosphoshikimate (R03460, EC 2.5.1.19). Catalysed by 3-phosphoshikimate 1-carboxyvinyltransferase: aroA (OCA4_c00660).
Step 7: 5-O-(1-Carboxyvinyl)-3-phosphoshikimate => Chorismate. 5-O-(1-Carboxyvinyl)-3-phosphoshikimate <=> Chorismate + Orthophosphate (R01714, EC 4.2.3.5). Catalysed by chorismate synthase: aroC (OCA4_c11820).

## Tryptophan biosynthesis, chorismate => tryptophan (module M00023, complete in this genome)
Step 1: Chorismate => Anthranilate. Chorismate + Ammonia <=> Anthranilate + Pyruvate + H2O (R00985, EC 4.1.3.27). Catalysed by anthranilate synthase: trpE(G) (OCA4_c10970). Alternatively: Chorismate + L-Glutamine <=> Anthranilate + Pyruvate + L-Glutamate (R00986, EC 4.1.3.27). Catalysed by anthranilate synthase: trpE(G).
Step 2: Anthranilate => N-(5-Phospho-D-ribosyl)anthranilate. N-(5-Phospho-D-ribosyl)anthranilate + Diphosphate <=> Anthranilate + 5-Phospho-alpha-D-ribose 1-diphosphate (R01073, EC 2.4.2.18). Catalysed by anthranilate phosphoribosyltransferase: trpD (OCA4_c17300).
Step 3: N-(5-Phospho-D-ribosyl)anthranilate <=> 1-(2-Carboxyphenylamino)-1-deoxy-D-ribulose 5-phosphate (R03509, EC 5.3.1.24). Catalysed by phosphoribosylanthranilate isomerase: trpF (OCA4_c00580).
Step 4: 1-(2-Carboxyphenylamino)-1-deoxy-D-ribulose 5-phosphate => Indoleglycerol phosphate. 1-(2-Carboxyphenylamino)-1-deoxy-D-ribulose 5-phosphate <=> Indoleglycerol phosphate + CO2 + H2O (R03508, EC 4.1.1.48). Catalysed by indole-3-glycerol phosphate synthase: trpC (OCA4_c17290).
Step 5: Indoleglycerol phosphate => L-Tryptophan. L-Serine + Indoleglycerol phosphate <=> L-Tryptophan + D-Glyceraldehyde 3-phosphate + H2O (R02722, EC 4.2.1.20). Catalysed by tryptophan synthase alpha chain: trpA (OCA4_c00560); tryptophan synthase beta chain: trpB (OCA4_c00570).

## Glycolysis, core module involving three-carbon compounds (module M00002, complete in this genome)
Step 1: Glycerone phosphate <=> D-Glyceraldehyde 3-phosphate. D-Glyceraldehyde 3-phosphate <=> Glycerone phosphate (R01015, EC 5.3.1.1). Catalysed by triosephosphate isomerase (TIM): tpiA (OCA4_c17320).
Step 2: D-Glyceraldehyde 3-phosphate <=> 3-Phospho-D-glyceroyl phosphate. D-Glyceraldehyde 3-phosphate + Orthophosphate + NAD+ <=> 3-Phospho-D-glyceroyl phosphate + NADH + H+ (R01061, EC 1.2.1.12). Catalysed by glyceraldehyde 3-phosphate dehydrogenase (phosphorylating): gapA (OCA4_c08050), gap (OCA4_pHCG3B00440).
Step 3: 3-Phospho-D-glyceroyl phosphate <=> 3-Phospho-D-glycerate. ATP + 3-Phospho-D-glycerate <=> ADP + 3-Phospho-D-glyceroyl phosphate (R01512, EC 2.7.2.3). Catalysed by phosphoglycerate kinase: pgk (OCA4_c08040), pgk (OCA4_pHCG3B00450).
Step 4: 3-Phospho-D-glycerate <=> 2-Phospho-D-glycerate. 2-Phospho-D-glycerate <=> 3-Phospho-D-glycerate (R01518, EC 5.4.2.11). Catalysed by 2,3-bisphosphoglycerate-dependent phosphoglycerate mutase: gpmA (OCA4_c01080).
Step 5: 2-Phospho-D-glycerate <=> Phosphoenolpyruvate. 2-Phospho-D-glycerate <=> Phosphoenolpyruvate + H2O (R00658, EC 4.2.1.11). Catalysed by enolase 1/2/3: eno (OCA4_c17420).
Step 6: Phosphoenolpyruvate => Pyruvate. ATP + Pyruvate <=> ADP + Phosphoenolpyruvate (R00200, EC 2.7.1.40). Catalysed by pyruvate kinase: ttuE (OCA4_c15030), pyk (OCA4_c28830).

## Threonine biosynthesis, aspartate => homoserine => threonine (module M00018, complete in this genome)
Step 1: L-Aspartate => 4-Phospho-L-aspartate. Reaction R00480 (OCA4_c04140), as in step 1 of module M00016.
Step 2: 4-Phospho-L-aspartate => L-Aspartate 4-semialdehyde. Reaction R02291 (asd), as in step 2 of module M00016.
Step 3: L-Aspartate 4-semialdehyde => L-Homoserine. L-Homoserine + NAD+ <=> L-Aspartate 4-semialdehyde + NADH + H+ (R01773, EC 1.1.1.3). Catalysed by homoserine dehydrogenase: hom (OCA4_c20090). Alternatively: L-Homoserine + NADP+ <=> L-Aspartate 4-semialdehyde + NADPH + H+ (R01775, EC 1.1.1.3). Catalysed by homoserine dehydrogenase: hom.
Step 4: L-Homoserine => O-Phospho-L-homoserine. ATP + L-Homoserine <=> ADP + O-Phospho-L-homoserine (R01771, EC 2.7.1.39). Catalysed by homoserine kinase type II: thrB (OCA4_c07870).
Step 5: O-Phospho-L-homoserine => L-Threonine. O-Phospho-L-homoserine + H2O <=> L-Threonine + Orthophosphate (R01466, EC 4.2.3.1). Catalysed by threonine synthase: thrC (OCA4_c32050).

## Ornithine biosynthesis, glutamate => ornithine (module M00028, complete in this genome)
Step 1: L-Glutamate => N-Acetyl-L-glutamate. Acetyl-CoA + L-Glutamate <=> CoA + N-Acetyl-L-glutamate (R00259, EC 2.3.1.1). Catalysed by glutamate N-acetyltransferase / amino-acid N-acetyltransferase: argJ (OCA4_c04240).
Step 2: N-Acetyl-L-glutamate => N-Acetyl-L-glutamate 5-phosphate. ATP + N-Acetyl-L-glutamate <=> ADP + N-Acetyl-L-glutamate 5-phosphate (R02649, EC 2.7.2.8). Catalysed by acetylglutamate kinase: argB (OCA4_c06060).
Step 3: N-Acetyl-L-glutamate 5-phosphate => N-Acetyl-L-glutamate 5-semialdehyde. N-Acetyl-L-glutamate 5-semialdehyde + Orthophosphate + NADP+ <=> N-Acetyl-L-glutamate 5-phosphate + NADPH + H+ (R03443, EC 1.2.1.38). Catalysed by N-acetyl-gamma-glutamyl-phosphate reductase: argC (OCA4_c20140).
Step 4: N-Acetyl-L-glutamate 5-semialdehyde => N-Acetylornithine. N-Acetylornithine + 2-Oxoglutarate <=> N-Acetyl-L-glutamate 5-semialdehyde + L-Glutamate (R02283, EC 2.6.1.11). Catalysed by acetylornithine/N-succinyldiaminopimelate aminotransferase: argD.
Step 5: N-Acetylornithine => L-Ornithine. N-Acetylornithine + L-Glutamate <=> L-Ornithine + N-Acetyl-L-glutamate (R02282, EC 2.3.1.35). Catalysed by glutamate N-acetyltransferase / amino-acid N-acetyltransferase: argJ.

## Pentose phosphate pathway, non-oxidative phase, fructose-6P => ribose-5P (module M00007, complete in this genome)
Step 1: D-Fructose 6-phosphate + D-Glyceraldehyde 3-phosphate <=> D-Erythrose 4-phosphate + D-Xylulose 5-phosphate (R01067, EC 2.2.1.1). Catalysed by transketolase: tktA (OCA4_c08060), tkt (OCA4_c28920), cbbT (OCA4_pHCG3B00430).
Step 2: D-Erythrose 4-phosphate + D-Fructose 6-phosphate <=> Sedoheptulose 7-phosphate + D-Glyceraldehyde 3-phosphate. Sedoheptulose 7-phosphate + D-Glyceraldehyde 3-phosphate <=> D-Erythrose 4-phosphate + D-Fructose 6-phosphate (R08575, EC 2.2.1.2). Catalysed by transaldolase / glucose-6-phosphate isomerase: tal (OCA4_c28930).
Step 3: Sedoheptulose 7-phosphate + D-Glyceraldehyde 3-phosphate <=> D-Ribose 5-phosphate + D-Xylulose 5-phosphate (R01641, EC 2.2.1.1). Catalysed by transketolase: tktA, tkt, cbbT.
Step 4: D-Xylulose 5-phosphate <=> D-Ribulose 5-phosphate. D-Ribulose 5-phosphate <=> D-Xylulose 5-phosphate (R01529, EC 5.1.3.1). Catalysed by ribulose-phosphate 3-epimerase: rpe (OCA4_c25230), cbbE (OCA4_pHCG3B00500).
Step 5: D-Ribulose 5-phosphate <=> D-Ribose 5-phosphate. D-Ribose 5-phosphate <=> D-Ribulose 5-phosphate (R01056, EC 5.3.1.6). Catalysed by ribose 5-phosphate isomerase A: rpiA (OCA4_c15310).

## Serine biosynthesis, glycerate-3P => serine (module M00020, complete in this genome)
Step 1: 3-Phospho-D-glycerate <=> 3-Phosphonooxypyruvate. 3-Phospho-D-glycerate + NAD+ <=> 3-Phosphonooxypyruvate + NADH + H+ (R01513, EC 1.1.1.95). Catalysed by D-3-phosphoglycerate dehydrogenase / 2-oxoglutarate reductase: serA2 (OCA4_c09480).
Step 2: 3-Phosphonooxypyruvate <=> O-Phospho-L-serine. O-Phospho-L-serine + 2-Oxoglutarate <=> 3-Phosphonooxypyruvate + L-Glutamate (R04173, EC 2.6.1.52). Catalysed by phosphoserine aminotransferase: serC (OCA4_c09470).
Step 3: O-Phospho-L-serine => L-Serine. O-Phospho-L-serine + H2O <=> L-Serine + Orthophosphate (R00582, EC 3.1.3.3). Catalysed by phosphoserine phosphatase: serB (OCA4_c26890).

## Citrate cycle, first carbon oxidation, oxaloacetate => 2-oxoglutarate (module M00010, complete in this genome)
Step 1: Oxaloacetate + Acetyl-CoA => Citrate. Citrate + CoA <=> Acetyl-CoA + H2O + Oxaloacetate (R00351, EC 2.3.3.1, 2.3.3.5). Catalysed by citrate synthase: gltA (OCA4_c20520); 2-methylcitrate synthase: prpC (OCA4_c10230).
Step 2: Citrate => Isocitrate. Citrate <=> cis-Aconitate + H2O (R01325, EC 4.2.1.3). Catalysed by aconitate hydratase: acnA (OCA4_c33210). Then: Isocitrate <=> cis-Aconitate + H2O (R01900, EC 4.2.1.3). Catalysed by aconitate hydratase: acnA. Alternatively: Citrate <=> Isocitrate (R01324, EC 4.2.1.3). Catalysed by aconitate hydratase: acnA.
Step 3: Isocitrate => 2-Oxoglutarate. Isocitrate + NADP+ <=> Oxalosuccinate + NADPH + H+ (R01899, EC 1.1.1.42). Catalysed by isocitrate dehydrogenase: icd (OCA4_c25430). Then: Oxalosuccinate <=> 2-Oxoglutarate + CO2 (R00268, EC 1.1.1.42). Catalysed by isocitrate dehydrogenase: icd. Alternatively: Isocitrate + NADP+ <=> 2-Oxoglutarate + CO2 + NADPH + H+ (R00267, EC 1.1.1.42). Catalysed by isocitrate dehydrogenase: icd.

## Proline biosynthesis, glutamate => proline (module M00015, complete in this genome)
Step 1: L-Glutamate => L-Glutamyl 5-phosphate. ATP + L-Glutamate <=> ADP + L-Glutamyl 5-phosphate (R00239, EC 2.7.2.11). Catalysed by glutamate 5-kinase: proB (OCA4_c32860).
Step 2: L-Glutamyl 5-phosphate => L-Glutamate 5-semialdehyde. L-Glutamate 5-semialdehyde + Orthophosphate + NADP+ <=> L-Glutamyl 5-phosphate + NADPH + H+ (R03313, EC 1.2.1.41). Catalysed by glutamate-5-semialdehyde dehydrogenase: proA (OCA4_c32870).
Step 3: L-Glutamate 5-semialdehyde => (S)-1-Pyrroline-5-carboxylate. L-Glutamate 5-semialdehyde <=> (S)-1-Pyrroline-5-carboxylate + H2O (R03314). Non-enzymatic.
Step 4: (S)-1-Pyrroline-5-carboxylate => L-Proline. L-Proline + NADP+ <=> (S)-1-Pyrroline-5-carboxylate + NADPH + H+ (R01251, EC 1.5.1.2). Catalysed by pyrroline-5-carboxylate reductase: proC (OCA4_c09090).

## Arginine biosynthesis, ornithine => arginine (module M00844, complete in this genome)
Step 1: Carbamoyl phosphate + L-Ornithine => L-Citrulline. Carbamoyl phosphate + L-Ornithine <=> Orthophosphate + L-Citrulline (R01398, EC 2.1.3.3). Catalysed by ornithine carbamoyltransferase: argF (OCA4_c32410).
Step 2: L-Citrulline + L-Aspartate => N-(L-Arginino)succinate. ATP + L-Citrulline + L-Aspartate <=> AMP + Diphosphate + N-(L-Arginino)succinate (R01954, EC 6.3.4.5). Catalysed by argininosuccinate synthase: argG (OCA4_c02270).
Step 3: N-(L-Arginino)succinate => L-Arginine + Fumarate. N-(L-Arginino)succinate <=> Fumarate + L-Arginine (R01086, EC 4.3.2.1). Catalysed by argininosuccinate lyase: argH (OCA4_c31400).

## Cysteine biosynthesis, serine => cysteine (module M00021, complete in this genome)
Step 1: L-Serine => O-Acetyl-L-serine. L-Serine + Acetyl-CoA <=> O-Acetyl-L-serine + CoA (R00586, EC 2.3.1.30). Catalysed by serine O-acetyltransferase: cysE (OCA4_c24720).
Step 2: O-Acetyl-L-serine + Hydrogen sulfide => L-Cysteine. O-Acetyl-L-serine + Hydrogen sulfide <=> L-Cysteine + Acetate (R00897, EC 2.5.1.47). Catalysed by cysteine synthase: cysK1 (OCA4_c18050), cysK2 (OCA4_c19650).

## Methionine biosynthesis, aspartate => homoserine => methionine (module M00017, partly present)
Step 1: L-Aspartate => 4-Phospho-L-aspartate. Reaction R00480 (OCA4_c04140), as in step 1 of module M00016.
Step 2: 4-Phospho-L-aspartate => L-Aspartate 4-semialdehyde. Reaction R02291 (asd), as in step 2 of module M00016.
Step 3: L-Aspartate 4-semialdehyde => L-Homoserine. Reaction R01773 (hom), as in step 3 of module M00018. Alternatively: Reaction R01775 (hom), as in step 3 of module M00018.
Step 4: L-Homoserine => O-Succinyl-L-homoserine. Succinyl-CoA + L-Homoserine <=> CoA + O-Succinyl-L-homoserine (R01777, EC 2.3.1.46). Catalysed by homoserine O-acetyltransferase/O-succinyltransferase: OCA4_c10570, metX (OCA4_c31250).
Step 5: O-Succinyl-L-homoserine => L-Cystathionine. Reaction R03260. No gene is listed for this step.
Step 6: From the product of step 3: L-Homoserine => O-Phospho-L-homoserine. Reaction R01771 (thrB), as in step 4 of module M00018.
Step 7: O-Phospho-L-homoserine => L-Cystathionine. Reaction R13363. No gene is listed for this step.
Step 8: L-Cystathionine => L-Homocysteine. L-Cystathionine + H2O <=> L-Homocysteine + Ammonia + Pyruvate (R01286, EC 4.4.1.13). Catalysed by cysteine-S-conjugate beta-lyase: metC (OCA4_c19700).
Step 9: L-Homocysteine => L-Methionine. 5-Methyltetrahydrofolate + L-Homocysteine <=> Tetrahydrofolate + L-Methionine (R00946, EC 2.1.1.13). Catalysed by 5-methyltetrahydrofolate--homocysteine methyltransferase: metH (OCA4_c06920). Alternatively: 5-Methyltetrahydropteroyltri-L-glutamate + L-Homocysteine <=> Tetrahydropteroyltri-L-glutamate + L-Methionine (R04405, EC 2.1.1.14). Catalysed by 5-methyltetrahydropteroyltriglutamate--homocysteine methyltransferase: OCA4_c06700, metE (OCA4_c13230).

## Isoleucine biosynthesis, pyruvate => 2-oxobutanoate (module M00535, partly present)
Step 1: Pyruvate => (R)-2-Methylmalate. Reaction R07399. No gene is listed for this step.
Step 2: (R)-2-Methylmalate => 2-Methylmaleate. (R)-2-Methylmalate <=> 2-Methylmaleate + H2O (R03896, EC 4.2.1.35). Catalysed by 3-isopropylmalate/(R)-2-methylmalate dehydratase large subunit: leuC (OCA4_c02450); 3-isopropylmalate/(R)-2-methylmalate dehydratase small subunit: leuD (OCA4_c02430).
Step 3: 2-Methylmaleate => D-erythro-3-Methylmalate. 2-Methylmaleate + H2O <=> D-erythro-3-Methylmalate (R03898, EC 4.2.1.35). Catalysed by 3-isopropylmalate/(R)-2-methylmalate dehydratase large subunit: leuC; 3-isopropylmalate/(R)-2-methylmalate dehydratase small subunit: leuD.
Step 4: D-erythro-3-Methylmalate => 2-Oxobutanoate. 2-Oxobutanoate + CO2 + NADH + H+ <=> D-erythro-3-Methylmalate + NAD+ (R00994, EC 1.1.1.85). Catalysed by 3-isopropylmalate dehydrogenase: leuB (OCA4_c02380).

## Further reactions
- L-Threonine => 2-Oxobutanoate. L-Threonine <=> 2-Oxobutanoate + Ammonia (R00996, EC 4.3.1.19). Catalysed by threonine dehydratase: OCA4_c26280.
- L-Methionine => S-Adenosyl-L-methionine. Orthophosphate + Diphosphate + S-Adenosyl-L-methionine <=> ATP + L-Methionine + H2O (R00177, EC 2.5.1.6). Catalysed by S-adenosylmethionine synthetase: metK (OCA4_c26540).
- S-Adenosyl-L-homocysteine => S-Ribosyl-L-homocysteine. S-Adenosyl-L-homocysteine + H2O <=> S-Ribosyl-L-homocysteine + Adenine (R00194, EC 3.2.2.9). Catalysed by adenosylhomocysteine nucleosidase: OCA4_c06020.
- D-Fructose 1,6-bisphosphate <=> D-Glyceraldehyde 3-phosphate. D-Fructose 1,6-bisphosphate <=> Glycerone phosphate + D-Glyceraldehyde 3-phosphate (R01068, EC 4.1.2.13). Catalysed by fructose-bisphosphate aldolase, class I: fbaB (OCA4_c08030); fructose-bisphosphate aldolase, class II: cbbA (OCA4_pHCG3B00460).
- Prephenate => Phenylpyruvate. Prephenate <=> Phenylpyruvate + H2O + CO2 (R01373, EC 4.2.1.51). Catalysed by prephenate dehydratase: pheA (OCA4_c06950).
- Phenylpyruvate => L-Phenylalanine. L-Phenylalanine + 2-Oxoglutarate <=> Phenylpyruvate + L-Glutamate (R00694, EC 2.6.1.1, 2.6.1.9). Catalysed by aspartate aminotransferase: aatA (OCA4_c09350); histidinol-phosphate aminotransferase: hisC.
- Prephenate => 3-(4-Hydroxyphenyl)pyruvate. Prephenate + NAD+ <=> 3-(4-Hydroxyphenyl)pyruvate + CO2 + NADH + H+ (R01728, EC 1.3.1.12). Catalysed by cyclohexadieny/prephenate dehydrogenase: tyrC (OCA4_c31280).
- 3-(4-Hydroxyphenyl)pyruvate => L-Tyrosine. L-Tyrosine + 2-Oxoglutarate <=> 3-(4-Hydroxyphenyl)pyruvate + L-Glutamate (R00734, EC 2.6.1.1, 2.6.1.9). Catalysed by aspartate aminotransferase: aatA; histidinol-phosphate aminotransferase: hisC.
- L-Arogenate => L-Tyrosine. L-Arogenate + NAD+ <=> L-Tyrosine + CO2 + NADH + H+ (R00732, EC 1.3.1.43). Catalysed by cyclohexadieny/prephenate dehydrogenase: tyrC.
- L-Arogenate => L-Phenylalanine. L-Arogenate <=> L-Phenylalanine + H2O + CO2 (R00691, EC 4.2.1.51). Catalysed by prephenate dehydratase: pheA.
- D-Ribose 5-phosphate => 5-Phospho-alpha-D-ribose 1-diphosphate. ATP + D-Ribose 5-phosphate <=> AMP + 5-Phospho-alpha-D-ribose 1-diphosphate (R01049, EC 2.7.6.1). Catalysed by ribose-phosphate pyrophosphokinase: prs (OCA4_c09110).
- 3-Methyl-2-oxobutanoic acid => alpha-Isopropylmalate. alpha-Isopropylmalate + CoA <=> Acetyl-CoA + 3-Methyl-2-oxobutanoic acid + H2O (R01213, EC 2.3.3.13). Catalysed by 2-isopropylmalate synthase: OCA4_c15420, leuA (OCA4_c26780).
- alpha-Isopropylmalate => (2R,3S)-3-Isopropylmalate. (2R,3S)-3-Isopropylmalate <=> alpha-Isopropylmalate (R10170, EC 4.2.1.33). Catalysed by 3-isopropylmalate/(R)-2-methylmalate dehydratase large subunit: leuC; 3-isopropylmalate/(R)-2-methylmalate dehydratase small subunit: leuD.
- (2R,3S)-3-Isopropylmalate => 4-Methyl-2-oxopentanoate. (2R,3S)-3-Isopropylmalate + NAD+ <=> 4-Methyl-2-oxopentanoate + CO2 + NADH + H+ (R10052, EC 1.1.1.85). Catalysed by 3-isopropylmalate dehydrogenase: leuB.
- L-Aspartate <=> Oxaloacetate. L-Aspartate + 2-Oxoglutarate <=> Oxaloacetate + L-Glutamate (R00355, EC 2.6.1.1). Catalysed by aspartate aminotransferase: aatA.
- L-Aspartate => L-Asparagine. ATP + L-Aspartate + L-Glutamine + H2O <=> AMP + Diphosphate + L-Asparagine + L-Glutamate (R00578, EC 6.3.5.4). Catalysed by asparagine synthase (glutamine-hydrolysing): OCA4_c06460.
- L-Glutamate => L-Glutamine. ATP + L-Glutamate + Ammonia <=> ADP + Orthophosphate + L-Glutamine (R00253, EC 6.3.1.2). Catalysed by glutamine synthetase: glnA (OCA4_c21160).
- L-Glutamine => L-Glutamate. 2 L-Glutamate + NADP+ <=> L-Glutamine + 2-Oxoglutarate + NADPH + H+ (R00114, EC 1.4.1.13). Catalysed by glutamate synthase (NADPH) large chain: gltB (OCA4_c29650); glutamate synthase (NADPH) small chain: gltD (OCA4_c29660).
- Glycine <=> L-Serine. 5,10-Methylenetetrahydrofolate + Glycine + H2O <=> Tetrahydrofolate + L-Serine (R00945, EC 2.1.2.1). Catalysed by glycine hydroxymethyltransferase: glyA (OCA4_c21570).
- L-Serine => Pyruvate. L-Serine <=> Pyruvate + Ammonia (R00220, EC 4.3.1.19). Catalysed by threonine dehydratase: OCA4_c26280.
- (S)-1-Pyrroline-5-carboxylate => L-Proline. L-Proline + NAD+ <=> (S)-1-Pyrroline-5-carboxylate + NADH + H+ (R01248, EC 1.5.1.2). Catalysed by pyrroline-5-carboxylate reductase: proC.
- O-Phospho-L-serine => L-Cysteine. O-Phospho-L-serine + Hydrogen sulfide <=> L-Cysteine + Orthophosphate (R07274, EC 2.5.1.47). Catalysed by cysteine synthase: cysK1, cysK2.
- L-Histidinol => L-Histidine. L-Histidinol + 2 NAD+ + H2O <=> L-Histidine + 2 NADH + 2 H+ (R01158, EC 1.1.1.23). Catalysed by histidinol dehydrogenase: hisD.
- L-Leucine <=> 4-Methyl-2-oxopentanoate. L-Leucine + 2-Oxoglutarate <=> 4-Methyl-2-oxopentanoate + L-Glutamate (R01090, EC 2.6.1.42). Catalysed by branched-chain amino acid aminotransferase: ilvE, OCA4_c27490.

## Modules complete in this genome
- Valine/isoleucine biosynthesis, pyruvate => valine / 2-oxobutanoate => isoleucine (M00019)
- Serine biosynthesis, glycerate-3P => serine (M00020)
- Cysteine biosynthesis, serine => cysteine (M00021)
- Shikimate pathway, phosphoenolpyruvate + erythrose-4P => chorismate (M00022)
- Tryptophan biosynthesis, chorismate => tryptophan (M00023)
- Histidine biosynthesis, PRPP => histidine (M00026)
- Ornithine biosynthesis, glutamate => ornithine (M00028)
- Citrate cycle, first carbon oxidation, oxaloacetate => 2-oxoglutarate (M00010)
- Glycolysis, core module involving three-carbon compounds (M00002)
- PRPP biosynthesis, ribose-5P => PRPP (M00005)
- Pentose phosphate pathway, non-oxidative phase, fructose-6P => ribose-5P (M00007)
- Proline biosynthesis, glutamate => proline (M00015)
- Lysine biosynthesis, succinyl-DAP pathway, aspartate => lysine (M00016)
- Threonine biosynthesis, aspartate => homoserine => threonine (M00018)
- Isoleucine biosynthesis, threonine => 2-oxobutanoate => isoleucine (M00570)
- Leucine biosynthesis, 2-oxoisovalerate => 2-oxoisocaproate (M00432)
- Arginine biosynthesis, ornithine => arginine (M00844)
